Path2Models BMID000000140613: Xylene degradation
Organism: Haemophilus parasuis serovar 5 (strain SH0165)
3 reactions.
The model assigns no subsystems; reactions are grouped by the KEGG pathway of their KEGG reaction, so a group may be only a fragment of its pathway. Arrows are two-way because the pipeline did not curate directions.

reaction | equation | compartment | EC | gene rule | PMID
MNXR55808_i: R05297 | 2-Hydroxy-cis-hex-2,4-dienoate + H2O ⇌ 4-hydroxy-2-oxohexanoate | intracellular | 4.2.1.132, 4.2.1.80 | - | -
MNXR2998_i: R05298 | pyruvate + propanal ⇌ 4-hydroxy-2-oxohexanoate | intracellular | 4.1.3.-, 4.1.3.39 | - | -
MNXR353_i: acetaldehyde:NAD+ oxidoreductase (CoA-acetylating) | H(+) + NADH(2-) + acetyl-CoA(4-) ⇌ CoA + acetaldehyde + NAD(+) | intracellular | 1.2.1.10 | - | -